One subsystem of Halomonas_elongata_ModelV3 (EnuhBlaise/Halomonas-elongata-Genome-Scale-Model), a genome-scale metabolic model of Halomonas elongata: 3 reactions and 8 genes.
The model file names no subsystems; reactions are grouped by the subsystem or pathway that their identifiers have in BiGG, VMH, KEGG or MetaCyc, so a group may be only a fragment of its pathway.

1. Glycolate oxidase, EC 1.1.3.15
   Glycolate + O2 => Glyoxylate + Hydrogen peroxide  (cytosol)
   Genes: fig_6666666_879901_peg_3618 or (fig_6666666_879901_peg_1182 and fig_6666666_879901_peg_1183 and fig_6666666_879901_peg_1184)

2. Glyoxylate oxidase
   Glyoxylate + H2O + NAD+ => 2 H+ + NADH + Oxalate  (cytosol)
   Genes: fig_6666666_879901_peg_1438 or fig_6666666_879901_peg_3013 or fig_6666666_879901_peg_957

3. Serine-glyoxilate aminotransferase, EC 2.6.1.45
   Glyoxylate + L-Serine <=> Glycine + Hydroxypyruvate  (cytosol)
   Genes: fig_6666666_879901_peg_2223

Genes: fig_6666666_879901_peg_1438, fig_6666666_879901_peg_3013, fig_6666666_879901_peg_957, fig_6666666_879901_peg_3618, fig_6666666_879901_peg_1182, fig_6666666_879901_peg_1183, fig_6666666_879901_peg_1184, fig_6666666_879901_peg_2223

Subsystem: Glyoxylate and dicarboxylate metabolism